# Microbial metabolism in diverse environments - Nostoc sp. ATCC 53789 (part 2 of 2)
KEGG pathway nost01120
Organism: Nostoc sp. ATCC 53789 (Prokaryotes > Bacteria > Cyanobacteriota > Nostoc)
The steps and any description are KEGG's general ones. This genome's genes are matched to them by orthology.

[Further reactions]
- 4-Aminobutanoate <=> Succinate semialdehyde. 4-Aminobutanoate + 2-Oxoglutarate <=> Succinate semialdehyde + L-Glutamate (R01648, EC 2.6.1.19). Catalysed by 4-aminobutyrate aminotransferase: GJB62_25140.
- L-Glutamate <=> L-Glutamyl-tRNA(Glu). tRNA(Glu) + L-Glutamate + ATP <=> L-Glutamyl-tRNA(Glu) + Diphosphate + AMP (R05578, EC 6.1.1.17). Catalysed by glutamyl-tRNA synthetase: GJB62_27795.
- L-Glutamyl-tRNA(Glu) <=> (S)-4-Amino-5-oxopentanoate. L-Glutamyl-tRNA(Glu) + NADPH + H+ <=> (S)-4-Amino-5-oxopentanoate + tRNA(Glu) + NADP+ (R04109, EC 1.2.1.70). Catalysed by glutamyl-tRNA reductase: GJB62_18405.
- (S)-4-Amino-5-oxopentanoate <=> 5-Aminolevulinate. 5-Aminolevulinate <=> (S)-4-Amino-5-oxopentanoate (R02272, EC 5.4.3.8). Catalysed by glutamate-1-semialdehyde 2,1-aminomutase: hemL (GJB62_19695).
- 5-Aminolevulinate <=> Porphobilinogen. 2 5-Aminolevulinate <=> Porphobilinogen + 2 H2O (R00036, EC 4.2.1.24). Catalysed by porphobilinogen synthase: hemB (GJB62_18055).
- Porphobilinogen <=> Hydroxymethylbilane. 4 Porphobilinogen + H2O <=> Hydroxymethylbilane + 4 Ammonia (R00084, EC 2.5.1.61). Catalysed by hydroxymethylbilane synthase: hemC (GJB62_17785).
- Hydroxymethylbilane <=> Uroporphyrinogen III. Hydroxymethylbilane <=> Uroporphyrinogen III + H2O (R03165, EC 4.2.1.75). Catalysed by uroporphyrinogen-III synthase: GJB62_05260; uroporphyrinogen III methyltransferase / synthase: cobA (GJB62_05570).
- Uroporphyrinogen III <=> Precorrin 2. 2 S-Adenosyl-L-methionine + Uroporphyrinogen III <=> 2 S-Adenosyl-L-homocysteine + Precorrin 2 (R03194, EC 2.1.1.107). Catalysed by uroporphyrin-III C-methyltransferase: cobA (GJB62_05540); uroporphyrinogen III methyltransferase / synthase: cobA.
- 3-Phospho-D-glycerate <=> 3-Phosphonooxypyruvate. 3-Phospho-D-glycerate + NAD+ <=> 3-Phosphonooxypyruvate + NADH + H+ (R01513, EC 1.1.1.95). Catalysed by D-3-phosphoglycerate dehydrogenase / 2-oxoglutarate reductase: GJB62_08345.
- D-Fructose 6-phosphate <=> D-Erythrose 4-phosphate. D-Fructose 6-phosphate + Orthophosphate <=> Acetyl phosphate + D-Erythrose 4-phosphate + H2O (R00761, EC 4.1.2.22). Catalysed by xylulose-5-phosphate/fructose-6-phosphate phosphoketolase: GJB62_25335.
- D-Fructose 6-phosphate <=> D-Fructose 1,6-bisphosphate. Diphosphate + D-Fructose 6-phosphate <=> Orthophosphate + D-Fructose 1,6-bisphosphate (R00764, EC 2.7.1.90). Catalysed by ATP-dependent phosphofructokinase / diphosphate-dependent phosphofructokinase: GJB62_02015, GJB62_02980.
- D-Ribose 5-phosphate <=> 5-Phospho-alpha-D-ribose 1-diphosphate. ATP + D-Ribose 5-phosphate <=> AMP + 5-Phospho-alpha-D-ribose 1-diphosphate (R01049, EC 2.7.6.1). Catalysed by ribose-phosphate pyrophosphokinase: GJB62_25170.
- L-Serine <=> O-Acetyl-L-serine. L-Serine + Acetyl-CoA <=> O-Acetyl-L-serine + CoA (R00586, EC 2.3.1.30). Catalysed by serine O-acetyltransferase: cysE (GJB62_03250), GJB62_04320, cysE (GJB62_13790), cysE (GJB62_15235).
- Hydrogen sulfide + O-Acetyl-L-serine <=> Acetate + L-Cysteine. O-Acetyl-L-serine + Hydrogen sulfide <=> L-Cysteine + Acetate (R00897, EC 2.5.1.47). Catalysed by cysteine synthase: cysK (GJB62_03700), GJB62_06035, cysK (GJB62_15245), cysK (GJB62_24360).
- L-Serine <=> 5,10-Methylenetetrahydromethanopterin. L-Serine + 5,6,7,8-Tetrahydromethanopterin <=> 5,10-Methylenetetrahydromethanopterin + Glycine + H2O (R09099, EC 2.1.2.1). Catalysed by glycine hydroxymethyltransferase: GJB62_22410.
- 2-Phospho-D-glycerate <=> 3-Phospho-D-glycerate (R01518, EC 5.4.2.12). Catalysed by 2,3-bisphosphoglycerate-independent phosphoglycerate mutase: GJB62_20850.
- alpha-D-Glucose 6-phosphate <=> beta-D-Fructose 6-phosphate (R02740, EC 5.3.1.9). Catalysed by glucose-6-phosphate isomerase: GJB62_18440.
- 4-Hydroxybenzoate <=> Phenol. 4-Hydroxybenzoate <=> Phenol + CO2 (R01238, EC 4.1.1.61). Catalysed by flavin prenyltransferase: GJB62_09230.
- S-(Hydroxymethyl)glutathione <=> S-Formylglutathione. S-(Hydroxymethyl)glutathione + NAD+ <=> S-Formylglutathione + NADH + H+ (R06983, EC 1.1.1.284). Catalysed by S-(hydroxymethyl)glutathione dehydrogenase / alcohol dehydrogenase: GJB62_25320.
- S-Formylglutathione <=> Formate. S-Formylglutathione + H2O <=> Formate + Glutathione (R00527, EC 3.1.2.12). Catalysed by S-formylglutathione hydrolase: fghA (GJB62_25365).
- D-Gluconic acid <=> 6-Phospho-D-gluconate. ATP + D-Gluconic acid <=> ADP + 6-Phospho-D-gluconate (R01737, EC 2.7.1.12). Catalysed by gluconokinase: GJB62_15700.
- L-Aspartate 4-semialdehyde <=> (2S,4S)-4-Hydroxy-2,3,4,5-tetrahydrodipicolinate. L-Aspartate 4-semialdehyde + Pyruvate <=> (2S,4S)-4-Hydroxy-2,3,4,5-tetrahydrodipicolinate + H2O (R10147, EC 4.3.3.7). Catalysed by 4-hydroxy-tetrahydrodipicolinate synthase: dapA (GJB62_26885).
- Xanthine <=> Urate. Xanthine + NAD+ + H2O <=> Urate + NADH + H+ (R02103, EC 1.17.1.4). Catalysed by xanthine dehydrogenase YagR molybdenum-binding subunit: GJB62_08020; xanthine dehydrogenase YagS FAD-binding subunit: GJB62_08025; xanthine dehydrogenase YagT iron-sulfur-binding subunit: GJB62_08030.
- (S)-Allantoin <=> Allantoate. (S)-Allantoin + H2O <=> Allantoate (R02425, EC 3.5.2.5). Catalysed by allantoinase: GJB62_11500.
- Urea <=> HCO3- + Ammonia. Urea + 2 H2O <=> HCO3- + 2 Ammonia (R13420, EC 3.5.1.5). Catalysed by urease subunit alpha: ureC (GJB62_26965); urease subunit beta: GJB62_26975; urease subunit gamma: ureA (GJB62_26980).
- Ammonia <=> L-Glutamine. ATP + L-Glutamate + Ammonia <=> ADP + Orthophosphate + L-Glutamine (R00253, EC 6.3.1.2). Catalysed by glutamine synthetase: GJB62_00020, glnA (GJB62_15170).
- Acrylic acid <=> Acrylamide. Acrylic acid + Ammonia <=> Acrylamide + H2O (R05551, EC 3.5.1.4). Catalysed by amidase: GJB62_08190.
- Sulfate <=> Adenylyl sulfate. ADP + Sulfate <=> Orthophosphate + Adenylyl sulfate (R00530, EC 2.7.7.5). Catalysed by sulfate adenylyltransferase (ADP) / ATP adenylyltransferase: GJB62_06435.
- 3'-Phosphoadenylyl sulfate <=> Adenylyl sulfate. 3'-Phosphoadenylyl sulfate + H2O <=> Adenylyl sulfate + Orthophosphate (R00508, EC 3.1.3.7). Catalysed by 3'(2'), 5'-bisphosphate nucleotidase: GJB62_25205.
- Nitrogen <=> Ammonia. 16 ATP + Nitrogen + 8 Reduced ferredoxin + 8 H+ + 16 H2O <=> 16 Orthophosphate + 16 ADP + 8 Oxidized ferredoxin + 2 Ammonia + Hydrogen (R05185, EC 1.18.6.1). Catalysed by nitrogenase molybdenum-iron protein alpha chain: nifD; nitrogenase iron protein NifH: nifH; nitrogenase molybdenum-iron protein beta chain: nifK.
- Thiosulfate <=> Sulfite. Thiosulfate + Cyanide ion <=> Sulfite + Thiocyanate (R01931, EC 2.8.1.1). Catalysed by thiosulfate/3-mercaptopyruvate sulfurtransferase: GJB62_02735, GJB62_15960, GJB62_26585.
- D-Glucose 1-phosphate <=> UDP-glucose. UTP + D-Glucose 1-phosphate <=> Diphosphate + UDP-glucose (R00289, EC 2.7.7.9). Catalysed by UTP--glucose-1-phosphate uridylyltransferase: GJB62_01030.
- UDP-glucose <=> UDP-glucuronate. UDP-glucose + H2O + 2 NAD+ <=> UDP-glucuronate + 2 NADH + 2 H+ (R00286, EC 1.1.1.22). Catalysed by UDPglucose 6-dehydrogenase: GJB62_22380.
- (R)-Lactate <=> Pyruvate. (R)-Lactate + NAD+ <=> Pyruvate + NADH + H+ (R00704, EC 1.1.1.28). Catalysed by D-lactate dehydrogenase: GJB62_16110.
- Ethanol <=> Acetaldehyde. Ethanol + NAD+ <=> Acetaldehyde + NADH + H+ (R00754, EC 1.1.1.1). Catalysed by S-(hydroxymethyl)glutathione dehydrogenase / alcohol dehydrogenase: GJB62_25320.
- D-Fructose 1-phosphate <=> Glycerone phosphate. D-Fructose 1-phosphate <=> Glycerone phosphate + D-Glyceraldehyde (R02568, EC 4.1.2.13). Catalysed by fructose-bisphosphate aldolase, class II: fba; fructose-bisphosphate aldolase, class I: GJB62_00855.
- beta-D-Glucose <=> D-Glucono-1,5-lactone. beta-D-Glucose + NAD+ <=> D-Glucono-1,5-lactone + NADH + H+ (R01520, EC 1.1.1.47). Catalysed by glucose 1-dehydrogenase: GJB62_01525, GJB62_05130, GJB62_29235.
- D-Glucono-1,5-lactone <=> D-Gluconic acid. D-Glucono-1,5-lactone + H2O <=> D-Gluconic acid (R01519, EC 3.1.1.17). Catalysed by gluconolactonase: GJB62_01540.
- beta-D-Glucose <=> D-Glucono-1,5-lactone. beta-D-Glucose + NADP+ <=> D-Glucono-1,5-lactone + NADPH + H+ (R01521, EC 1.1.1.47). Catalysed by glucose 1-dehydrogenase: GJB62_01525, GJB62_05130, GJB62_29235.
- beta-D-Glucose <=> beta-D-Glucose 6-phosphate. ATP + beta-D-Glucose <=> ADP + beta-D-Glucose 6-phosphate (R01600, EC 2.7.1.2). Catalysed by glucokinase: GJB62_07765; glucokinase: GJB62_03760, GJB62_06180.
- beta-D-Glucose <=> beta-D-Glucose 6-phosphate. Polyphosphate + beta-D-Glucose <=> Polyphosphate + beta-D-Glucose 6-phosphate (R02187, EC 2.7.1.63). Catalysed by polyphosphate glucokinase: GJB62_05510.
- alpha-D-Glucose <=> alpha-D-Glucose 6-phosphate. ATP + alpha-D-Glucose <=> ADP + alpha-D-Glucose 6-phosphate (R01786, EC 2.7.1.2). Catalysed by glucokinase: GJB62_07765; glucokinase: GJB62_03760, GJB62_06180.
- alpha-D-Glucose <=> alpha-D-Glucose 6-phosphate. Polyphosphate + alpha-D-Glucose <=> Polyphosphate + alpha-D-Glucose 6-phosphate (R02189, EC 2.7.1.63). Catalysed by polyphosphate glucokinase: GJB62_05510.
- D-Glucose 1-phosphate <=> alpha-D-Glucose 6-phosphate (R00959, EC 5.4.2.2). Catalysed by phosphoglucomutase: GJB62_10960.
- Benzoyl phosphate <=> Benzoate. Benzoyl phosphate + H2O <=> Benzoate + Orthophosphate (R01421, EC 3.6.1.7). Catalysed by acylphosphatase: GJB62_05485.
- Cholesterol <=> Cholest-4-en-3-one. Cholesterol + Oxygen <=> Cholest-4-en-3-one + Hydrogen peroxide (R01459, EC 1.1.3.6). Catalysed by cholesterol oxidase: GJB62_13560.
- D-Glucuronate <=> D-Fructuronate (R01482, EC 5.3.1.12). Catalysed by glucuronate isomerase: uxaC.
- Pyridoxine <=> Pyridoxal. Pyridoxine + NADP+ <=> Pyridoxal + NADPH + H+ (R01708, EC 1.1.1.65). Catalysed by pyridoxine 4-dehydrogenase: GJB62_06765.
- Pyridoxamine <=> Pyridoxal. Pyridoxamine + H2O + Oxygen <=> Pyridoxal + Ammonia + Hydrogen peroxide (R01710, EC 1.4.3.5). Catalysed by pyridoxamine 5'-phosphate oxidase: pdxH (GJB62_09495), GJB62_13795.
- Pyridoxine <=> Pyridoxal. Pyridoxine + Oxygen <=> Pyridoxal + Hydrogen peroxide (R01711, EC 1.4.3.5). Catalysed by pyridoxamine 5'-phosphate oxidase: pdxH, GJB62_13795.
- L-Homoserine <=> O-Phospho-L-homoserine. ATP + L-Homoserine <=> ADP + O-Phospho-L-homoserine (R01771, EC 2.7.1.39). Catalysed by homoserine kinase: GJB62_05335.
- O-Phospho-L-homoserine <=> L-Threonine. O-Phospho-L-homoserine + H2O <=> L-Threonine + Orthophosphate (R01466, EC 4.2.3.1). Catalysed by threonine synthase: GJB62_06515, GJB62_06660.
- L-Threonine <=> Glycine. L-Threonine <=> Glycine + Acetaldehyde (R00751, EC 4.1.2.48). Catalysed by threonine aldolase: GJB62_25300.
- L-Homoserine <=> L-Aspartate 4-semialdehyde. L-Homoserine + NAD+ <=> L-Aspartate 4-semialdehyde + NADH + H+ (R01773, EC 1.1.1.3). Catalysed by homoserine dehydrogenase: GJB62_23975.
- L-Homoserine <=> L-Aspartate 4-semialdehyde. L-Homoserine + NADP+ <=> L-Aspartate 4-semialdehyde + NADPH + H+ (R01775, EC 1.1.1.3). Catalysed by homoserine dehydrogenase: GJB62_23975.
- L-Homoserine <=> O-Succinyl-L-homoserine. Succinyl-CoA + L-Homoserine <=> CoA + O-Succinyl-L-homoserine (R01777, EC 2.3.1.46). Catalysed by homoserine O-acetyltransferase/O-succinyltransferase: metX (GJB62_06925), GJB62_31460.
- epsilon-Caprolactone <=> 6-Hydroxyhexanoic acid. epsilon-Caprolactone + H2O <=> 6-Hydroxyhexanoic acid (R03751, EC 3.1.1.17). Catalysed by gluconolactonase: GJB62_01540.
- LL-2,6-Diaminoheptanedioate <=> meso-2,6-Diaminoheptanedioate (R02735, EC 5.1.1.7). Catalysed by diaminopimelate epimerase: GJB62_08395.
- meso-2,6-Diaminoheptanedioate <=> L-Lysine. meso-2,6-Diaminoheptanedioate <=> L-Lysine + CO2 (R00451, EC 4.1.1.20). Catalysed by diaminopimelate decarboxylase: GJB62_05670, lysA (GJB62_10325).
- D-Allose 6-phosphate <=> D-Allulose 6-phosphate (R09030, EC 5.3.1.6). Catalysed by ribose 5-phosphate isomerase B: GJB62_20105.
- 4-Hydroxyphenylglyoxylate <=> 4-Hydroxybenzaldehyde. 4-Hydroxyphenylglyoxylate <=> 4-Hydroxybenzaldehyde + CO2 (R02672, EC 4.1.1.7). Catalysed by benzoylformate decarboxylase: GJB62_02075, GJB62_31430.
- 2,3,4,5-Tetrahydrodipicolinate <=> (2S,4S)-4-Hydroxy-2,3,4,5-tetrahydrodipicolinate. 2,3,4,5-Tetrahydrodipicolinate + NAD+ + H2O <=> (2S,4S)-4-Hydroxy-2,3,4,5-tetrahydrodipicolinate + NADH + H+ (R04198, EC 1.17.1.8). Catalysed by 4-hydroxy-tetrahydrodipicolinate reductase: GJB62_12490.
- 2,3,4,5-Tetrahydrodipicolinate <=> (2S,4S)-4-Hydroxy-2,3,4,5-tetrahydrodipicolinate. 2,3,4,5-Tetrahydrodipicolinate + NADP+ + H2O <=> (2S,4S)-4-Hydroxy-2,3,4,5-tetrahydrodipicolinate + NADPH + H+ (R04199, EC 1.17.1.8). Catalysed by 4-hydroxy-tetrahydrodipicolinate reductase: GJB62_12490.
- Protoanemonin <=> cis-Acetylacrylate. Protoanemonin + H2O <=> cis-Acetylacrylate (R05510, EC 3.1.1.45). Catalysed by carboxymethylenebutenolidase: GJB62_03405, GJB62_14850, GJB62_26845, GJB62_27645, GJB62_28150.
- N-Succinyl-LL-2,6-diaminoheptanedioate <=> N-Succinyl-2-L-amino-6-oxoheptanedioate. N-Succinyl-LL-2,6-diaminoheptanedioate + 2-Oxoglutarate <=> N-Succinyl-2-L-amino-6-oxoheptanedioate + L-Glutamate (R04475, EC 2.6.1.17). Catalysed by acetylornithine/N-succinyldiaminopimelate aminotransferase: GJB62_12715.
- cis-4-Carboxymethylenebut-2-en-4-olide <=> 2-Maleylacetate. cis-4-Carboxymethylenebut-2-en-4-olide + H2O <=> 2-Maleylacetate (R03893, EC 3.1.1.45). Catalysed by carboxymethylenebutenolidase: GJB62_03405, GJB62_14850, GJB62_26845, GJB62_27645, GJB62_28150.
- Chloroacetaldehyde <=> Chloroacetic acid. Chloroacetaldehyde + NAD+ + H2O <=> Chloroacetic acid + NADH + H+ (R05286, EC 1.2.1.3). Catalysed by aldehyde dehydrogenase (NAD+): GJB62_26920.
- Chloroacetic acid <=> Glycolate. Chloroacetic acid + H2O <=> Glycolate + Hydrochloric acid (R05287, EC 3.8.1.2). Catalysed by 2-haloacid dehalogenase: GJB62_15835.
- trans-3-Chloro-2-propene-1-ol <=> trans-3-Chloroallyl aldehyde. trans-3-Chloro-2-propene-1-ol + NAD+ <=> trans-3-Chloroallyl aldehyde + NADH + H+ (R05233, EC 1.1.1.1). Catalysed by S-(hydroxymethyl)glutathione dehydrogenase / alcohol dehydrogenase: GJB62_25320.
- trans-3-Chloroallyl aldehyde <=> trans-3-Chloroacrylic acid. trans-3-Chloroallyl aldehyde + H2O <=> trans-3-Chloroacrylic acid + 2 H+ (R05237, EC 1.2.1.3). Catalysed by aldehyde dehydrogenase (NAD+): GJB62_26920.
- cis-3-Chloro-2-propene-1-ol <=> cis-3-Chloroallyl aldehyde. cis-3-Chloro-2-propene-1-ol + NAD+ <=> cis-3-Chloroallyl aldehyde + NADH + H+ (R05234, EC 1.1.1.1). Catalysed by S-(hydroxymethyl)glutathione dehydrogenase / alcohol dehydrogenase: GJB62_25320.
- cis-3-Chloroallyl aldehyde <=> cis-3-Chloroacrylic acid. cis-3-Chloroallyl aldehyde + H2O <=> cis-3-Chloroacrylic acid + 2 H+ (R05238, EC 1.2.1.3). Catalysed by aldehyde dehydrogenase (NAD+): GJB62_26920.
- cis-2-Chloro-4-carboxymethylenebut-2-en-1,4-olide <=> 2-Chloromaleylacetate. cis-2-Chloro-4-carboxymethylenebut-2-en-1,4-olide + H2O <=> 2-Chloromaleylacetate (R05511, EC 3.1.1.45). Catalysed by carboxymethylenebutenolidase: GJB62_03405, GJB62_14850, GJB62_26845, GJB62_27645, GJB62_28150.
- trans-4-Carboxymethylenebut-2-en-4-olide <=> 2-Maleylacetate. trans-4-Carboxymethylenebut-2-en-4-olide + H2O <=> 2-Maleylacetate (R06838, EC 3.1.1.45). Catalysed by carboxymethylenebutenolidase: GJB62_03405, GJB62_14850, GJB62_26845, GJB62_27645, GJB62_28150.
- 2,5-Dichloro-carboxymethylenebut-2-en-4-olide <=> 2,5-Dichloro-4-oxohex-2-enedioate. 2,5-Dichloro-carboxymethylenebut-2-en-4-olide + H2O <=> 2,5-Dichloro-4-oxohex-2-enedioate (R06835, EC 3.1.1.45). Catalysed by carboxymethylenebutenolidase: GJB62_03405, GJB62_14850, GJB62_26845, GJB62_27645, GJB62_28150.
- 1-Hydroxymethylnaphthalene <=> 1-Naphthaldehyde. 1-Hydroxymethylnaphthalene + NAD+ <=> 1-Naphthaldehyde + NADH + H+ (R06917, EC 1.1.1.1). Catalysed by S-(hydroxymethyl)glutathione dehydrogenase / alcohol dehydrogenase: GJB62_25320.
- (2-Naphthyl)methanol <=> 2-Naphthaldehyde. (2-Naphthyl)methanol + NAD+ <=> 2-Naphthaldehyde + NADH + H+ (R06927, EC 1.1.1.1). Catalysed by S-(hydroxymethyl)glutathione dehydrogenase / alcohol dehydrogenase: GJB62_25320.
- 2-Phenylacetamide <=> Phenylacetic acid. 2-Phenylacetamide + H2O <=> Phenylacetic acid + Ammonia (R02540, EC 3.5.1.4). Catalysed by amidase: GJB62_08190.
- alpha-Oxo-benzeneacetic acid <=> Benzaldehyde. alpha-Oxo-benzeneacetic acid <=> Benzaldehyde + CO2 (R01764, EC 4.1.1.7). Catalysed by benzoylformate decarboxylase: GJB62_02075, GJB62_31430.
- Benzamide <=> Benzoate. Benzamide + H2O <=> Benzoate + Ammonia (R05590, EC 3.5.1.4). Catalysed by amidase: GJB62_08190.
- Trinitrotoluene <=> 4-Hydroxylamino-2,6-dinitrotoluene. Trinitrotoluene + 2 NADPH + 2 H+ <=> 4-Hydroxylamino-2,6-dinitrotoluene + 2 NADP+ + H2O (R08014, EC 1.-.-.-). Catalysed by N-ethylmaleimide reductase: GJB62_01010, GJB62_09370, GJB62_31660.
- 2,4-Diamino-6-nitrotoluene <=> 2,4-Diamino-6-hydroxylaminotoluene (R08034, EC 1.12.99.6). Catalysed by uptake hydrogenase small subunit: GJB62_03580.
- Trinitrotoluene <=> 4-Hydroxylamino-2,6-dinitrotoluene. Trinitrotoluene + 2 NADH + 2 H+ <=> 4-Hydroxylamino-2,6-dinitrotoluene + 2 NAD+ + H2O (R08017, EC 1.-.-.-). Catalysed by N-ethylmaleimide reductase: GJB62_01010, GJB62_09370, GJB62_31660.
- Trinitrotoluene <=> 2-Hydroxylamino-4,6-dinitrotoluene. Trinitrotoluene + 2 NADH + 2 H+ <=> 2-Hydroxylamino-4,6-dinitrotoluene + 2 NAD+ + H2O (R08042, EC 1.-.-.-). Catalysed by N-ethylmaleimide reductase: GJB62_01010, GJB62_09370, GJB62_31660.
- 5-Fluoromuconolactone <=> 2-Maleylacetate. 5-Fluoromuconolactone + H2O <=> 2-Maleylacetate + Hydrofluoric acid (R08120, EC 3.1.1.45). Catalysed by carboxymethylenebutenolidase: GJB62_03405, GJB62_14850, GJB62_26845, GJB62_27645, GJB62_28150.
- 4-Fluoromuconolactone <=> 2-Maleylacetate. 4-Fluoromuconolactone + H2O <=> 2-Maleylacetate + Hydrofluoric acid (R08121, EC 3.1.1.45). Catalysed by carboxymethylenebutenolidase: GJB62_03405, GJB62_14850, GJB62_26845, GJB62_27645, GJB62_28150.
- 2,3,5-Trichlorodienelactone <=> 2,3,5-Trichloromaleylacetate. 2,3,5-Trichlorodienelactone + H2O <=> 2,3,5-Trichloromaleylacetate (R09136, EC 3.1.1.45). Catalysed by carboxymethylenebutenolidase: GJB62_03405, GJB62_14850, GJB62_26845, GJB62_27645, GJB62_28150.
- 3-Chloro-2-methyldienelactone <=> 3-Chloro-2-methylmaleylacetate. 3-Chloro-2-methyldienelactone + H2O <=> 3-Chloro-2-methylmaleylacetate (R09220, EC 3.1.1.45). Catalysed by carboxymethylenebutenolidase: GJB62_03405, GJB62_14850, GJB62_26845, GJB62_27645, GJB62_28150.
- 2-Chloro-5-methyl-cis-dienelactone <=> 2-Chloro-5-methylmaleylacetate. 2-Chloro-5-methyl-cis-dienelactone + H2O <=> 2-Chloro-5-methylmaleylacetate (R09222, EC 3.1.1.45). Catalysed by carboxymethylenebutenolidase: GJB62_03405, GJB62_14850, GJB62_26845, GJB62_27645, GJB62_28150.
- Methanesulfonic acid <=> Sulfite. Methanesulfonic acid + Reduced FMN + Oxygen <=> FMN + Sulfite + H2O + Formaldehyde (R10206, EC 1.14.14.34, 1.14.14.5). Catalysed by FMN reductase: ssuE (GJB62_06615); alkanesulfonate monooxygenase: GJB62_05615, ssuD (GJB62_06610), ssuD (GJB62_13530), GJB62_26040.

[Modules complete in this genome]
- Pentose phosphate pathway (Pentose phosphate cycle) (M00004)
- Pentose phosphate pathway, oxidative phase, glucose-6P => ribulose-5P (M00006)
- Pentose phosphate pathway, non-oxidative phase, fructose-6P => ribose-5P (M00007)
- Assimilatory sulfate reduction, sulfate => H2S (M00176)
- Assimilatory nitrate reduction, nitrate => ammonia (M00531)
- CAM (Crassulacean acid metabolism), dark (M00168)
- Reductive pentose phosphate cycle (Calvin cycle) (M00165)
- Nitrogen fixation, nitrogen => ammonia (M00175)
